One subsystem of AGORA 1.03 Lactobacillus plantarum WCFS1, a genome-scale metabolic model of Lactobacillus plantarum WCFS1: 3 reactions and 4 genes.

- Carbamate + 2 H+ ⇌ CO2 + Ammonium in the cytosol. carbamate hydro-lyase, no gene assigned.
- 2 H+ [cytosol] + Nitrate [cytosol] + Ubiquinol-8 [cytosol] → H2O [cytosol] + 2 H+ [extracellular space] + Nitrite [cytosol] + Ubiquinone-8 [cytosol]. Nitrate reductase (Ubiquinol-8), encoded by 220668.9.peg.1259 and 220668.9.peg.1260 and 220668.9.peg.1261 and 220668.9.peg.1262.
- 2 H+ [cytosol] + Menaquinol 8 [cytosol] + Nitrate [cytosol] → H2O [cytosol] + 2 H+ [extracellular space] + Menaquinone 8 [cytosol] + Nitrite [cytosol]. Nitrate reductase (Menaquinol-8), encoded by 220668.9.peg.1259 and 220668.9.peg.1260 and 220668.9.peg.1261 and 220668.9.peg.1262.

Genes: 220668.9.peg.1259, 220668.9.peg.1260, 220668.9.peg.1261, 220668.9.peg.1262

Subsystem: Nitrogen metabolism